Fatty acid elongation in Lactobacillus johnsonii
Subsystem of Lactobacillus johnsonii strain W1 (Tjmoutinho/Lactobacillus), a genome-scale metabolic model of Lactobacillus johnsonii. It holds 6 reactions and 1 gene.
The model file names no subsystems; reactions are grouped by the subsystem or pathway that their identifiers have in BiGG, VMH, KEGG or MetaCyc, so a group may be only a fragment of its pathway.

reaction | equation | compartment | EC | gene rule | PMID
Hexanoyl-CoA:acetyl-CoA C-acyltransferase | Acetyl-CoA + Hexanoyl-CoA <=> CoA + 3-Oxooctanoyl-CoA | cytosol | 2.3.1.16 | 33959_._153_._peg_._1495 | -
Octanoyl-CoA:acetyl-CoA C-acyltransferase | Acetyl-CoA + Octanoyl-CoA <=> CoA + 3-Oxodecanoyl-CoA | cytosol | 2.3.1.16 | 33959_._153_._peg_._1495 | -
myristoyl-CoA:acetylCoA C-myristoyltransferase | Acetyl-CoA + Myristoyl-CoA <=> CoA + 3-Oxopalmitoyl-CoA | cytosol | 2.3.1.155, 2.3.1.16 | 33959_._153_._peg_._1495 | -
Decanoyl-CoA:acetyl-CoA C-acyltransferase | Acetyl-CoA + Decanoyl-CoA <=> CoA + 3-Oxododecanoyl-CoA | cytosol | 2.3.1.16 | 33959_._153_._peg_._1495 | -
butanoyl-CoA:acetyl-CoA C-butanoyltransferase | Acetyl-CoA + Butyryl-CoA <=> CoA + 3-Oxohexanoyl-CoA | cytosol | 2.3.1.16, 2.3.1.9 | 33959_._153_._peg_._1495 or 33959_._153_._peg_._1495 | -
Lauroyl-CoA:acetyl-CoA C-acyltransferase | Acetyl-CoA + Lauroyl-CoA <=> CoA + 3-Oxotetradecanoyl-CoA | cytosol | 2.3.1.16 | 33959_._153_._peg_._1495 | -